Lysine metabolism in an organism or community that the file does not name
Subsystem of SRR9220809.asm1 (Gibbons-Lab/2021_microbiome_course_data), a genome-scale metabolic model of an organism or community that the file does not name. It holds 5 reactions and 3 genes.
The model file names no subsystems; reactions are grouped by the subsystem or pathway that their identifiers have in BiGG, VMH, KEGG or MetaCyc, so a group may be only a fragment of its pathway.

- L 2 Aminoadipate 6 semialdehyde + H2O + NAD+ => L 2 Aminoadipate + 2 H+ + NADH in the cytosol. L-aminoadipate-semialdehyde dehydrogenase (NADH) (EC 1.2.1.31), no gene assigned. Rhea 12308, 12309; KEGG R03102; MetaNetX MNXR95158.
- 2 Oxoadipate + L-Glutamate <=> L 2 Aminoadipate + 2-Oxoglutarate in the cytosol. 2 aminoadipate transaminase (EC 2.6.1.39), encoded by k141_22_12 or k141_35_129. Rhea 12601, 12602; KEGG R01939; MetaNetX MNXR95160.
- ATP + CoA + Glutarate => ADP + Glutaryl-CoA mitochondria + Phosphate in the cytosol. Glutaryl-CoA synthetase (EC 6.2.1.6), encoded by k141_35_100. Rhea 14169, 14170; KEGG R02402; MetaNetX MNXR100212.
- S-Glutaryldihydrolipoamide + CoA <=> Dihydrolipoamide + Glutaryl-CoA mitochondria in the cytosol. Glutaryl CoAdihydrolipoamide S succinyltransferase (EC 2.3.1.61), no gene assigned. MetaNetX MNXR100213.
- 2 Oxoadipate + H+ + Lipoamide => S-Glutaryldihydrolipoamide + CO2 in the cytosol. 2 Oxoadipatelipoamde 2 oxidoreductase decarboxylating and acceptor succinylating (EC 1.2.4.2), no gene assigned. MetaNetX MNXR102246.